Pathway: Fatty acid metabolism - Crocuta crocuta (spotted hyena)
KEGG pathway ccru01212
Organism: Crocuta crocuta (spotted hyena) (Eukaryotes > Animals > Mammals > Carnivora)
Genes are placed on KEGG's reference pathway by orthology. The organism may not use every step.
Only part of this genome's gene assignments is listed here.
Class: Pathway map

## Fatty acid biosynthesis, elongation (module M00083, complete in this genome)
Step 1: Acetyl-[acyl-carrier protein] + Malonyl-[acyl-carrier protein] => Acetoacetyl-[acp]. Acetyl-[acyl-carrier protein] + Malonyl-[acyl-carrier protein] <=> Acetoacetyl-[acp] + CO2 + Acyl-carrier protein (R04355, EC 2.3.1.179, 2.3.1.85). Catalysed by fatty acid synthase, animal type: FASN (144224690); 3-oxoacyl-[acyl-carrier-protein] synthase II: OXSM (144228814).
Step 2: Acetoacetyl-[acp] => (3R)-3-Hydroxybutanoyl-[acyl-carrier protein]. (3R)-3-Hydroxybutanoyl-[acyl-carrier protein] + NADP+ <=> Acetoacetyl-[acp] + NADPH + H+ (R04533, EC 2.3.1.85). Catalysed by fatty acid synthase, animal type: FASN.
Step 3: (3R)-3-Hydroxybutanoyl-[acyl-carrier protein] => But-2-enoyl-[acyl-carrier protein]. (3R)-3-Hydroxybutanoyl-[acyl-carrier protein] <=> But-2-enoyl-[acyl-carrier protein] + H2O (R04428, EC 2.3.1.85, 4.2.1.-). Catalysed by fatty acid synthase, animal type: FASN; 3-hydroxyacyl-thioester dehydratase, animal type: HTD2 (144241990).
Step 4: But-2-enoyl-[acyl-carrier protein] => Butyryl-[acp]. Butyryl-[acp] + NADP+ <=> But-2-enoyl-[acyl-carrier protein] + NADPH + H+ (R04430, EC 2.3.1.85, 1.3.1.-). Catalysed by fatty acid synthase, animal type: FASN; mitochondrial enoyl-[acyl-carrier protein] reductase / trans-2-enoyl-CoA reductase: MECR (144241200).
Step 5: Butyryl-[acp] + Malonyl-[acyl-carrier protein] => 3-Oxohexanoyl-[acp]. Butyryl-[acp] + Malonyl-[acyl-carrier protein] <=> 3-Oxohexanoyl-[acp] + CO2 + Acyl-carrier protein (R04952, EC 2.3.1.179, 2.3.1.85). Catalysed by fatty acid synthase, animal type: FASN; 3-oxoacyl-[acyl-carrier-protein] synthase II: OXSM.
Step 6: 3-Oxohexanoyl-[acp] => (3R)-3-Hydroxyhexanoyl-[acyl-carrier protein]. (3R)-3-Hydroxyhexanoyl-[acyl-carrier protein] + NADP+ <=> 3-Oxohexanoyl-[acp] + NADPH + H+ (R04953, EC 2.3.1.85). Catalysed by fatty acid synthase, animal type: FASN.
Step 7: (3R)-3-Hydroxyhexanoyl-[acyl-carrier protein] => trans-Hex-2-enoyl-[acp]. (3R)-3-Hydroxyhexanoyl-[acyl-carrier protein] <=> trans-Hex-2-enoyl-[acp] + H2O (R04954, EC 2.3.1.85, 4.2.1.-). Catalysed by fatty acid synthase, animal type: FASN; 3-hydroxyacyl-thioester dehydratase, animal type: HTD2.
Step 8: trans-Hex-2-enoyl-[acp] => Hexanoyl-[acp]. Hexanoyl-[acp] + NADP+ <=> trans-Hex-2-enoyl-[acp] + NADPH + H+ (R04956, EC 2.3.1.85, 1.3.1.-). Catalysed by fatty acid synthase, animal type: FASN; mitochondrial enoyl-[acyl-carrier protein] reductase / trans-2-enoyl-CoA reductase: MECR.
Step 9: Hexanoyl-[acp] + Malonyl-[acyl-carrier protein] => 3-Oxooctanoyl-[acp]. Hexanoyl-[acp] + Malonyl-[acyl-carrier protein] <=> 3-Oxooctanoyl-[acp] + CO2 + Acyl-carrier protein (R04957, EC 2.3.1.179, 2.3.1.85). Catalysed by fatty acid synthase, animal type: FASN; 3-oxoacyl-[acyl-carrier-protein] synthase II: OXSM.
Step 10: 3-Oxooctanoyl-[acp] => (3R)-3-Hydroxyoctanoyl-[acyl-carrier protein]. (3R)-3-Hydroxyoctanoyl-[acyl-carrier protein] + NADP+ <=> 3-Oxooctanoyl-[acp] + NADPH + H+ (R04536, EC 2.3.1.85). Catalysed by fatty acid synthase, animal type: FASN.
Step 11: (3R)-3-Hydroxyoctanoyl-[acyl-carrier protein] => trans-Oct-2-enoyl-[acp]. (3R)-3-Hydroxyoctanoyl-[acyl-carrier protein] <=> trans-Oct-2-enoyl-[acp] + H2O (R04537, EC 2.3.1.85, 4.2.1.-). Catalysed by fatty acid synthase, animal type: FASN; 3-hydroxyacyl-thioester dehydratase, animal type: HTD2.
Step 12: trans-Oct-2-enoyl-[acp] => Octanoyl-[acp]. Octanoyl-[acp] + NADP+ <=> trans-Oct-2-enoyl-[acp] + NADPH + H+ (R04959, EC 2.3.1.85, 1.3.1.-). Catalysed by fatty acid synthase, animal type: FASN; mitochondrial enoyl-[acyl-carrier protein] reductase / trans-2-enoyl-CoA reductase: MECR.
Step 13: Octanoyl-[acp] + Malonyl-[acyl-carrier protein] => 3-Oxodecanoyl-[acp]. Octanoyl-[acp] + Malonyl-[acyl-carrier protein] <=> 3-Oxodecanoyl-[acp] + CO2 + Acyl-carrier protein (R04960, EC 2.3.1.179, 2.3.1.85). Catalysed by fatty acid synthase, animal type: FASN; 3-oxoacyl-[acyl-carrier-protein] synthase II: OXSM.
Step 14: 3-Oxodecanoyl-[acp] => (3R)-3-Hydroxydecanoyl-[acyl-carrier protein]. (3R)-3-Hydroxydecanoyl-[acyl-carrier protein] + NADP+ <=> 3-Oxodecanoyl-[acp] + NADPH (R04534, EC 2.3.1.85). Catalysed by fatty acid synthase, animal type: FASN.
Step 15: (3R)-3-Hydroxydecanoyl-[acyl-carrier protein] => trans-Dec-2-enoyl-[acp]. (3R)-3-Hydroxydecanoyl-[acyl-carrier protein] <=> trans-Dec-2-enoyl-[acp] + H2O (R04535, EC 2.3.1.85, 4.2.1.-). Catalysed by fatty acid synthase, animal type: FASN; 3-hydroxyacyl-thioester dehydratase, animal type: HTD2.
Step 16: trans-Dec-2-enoyl-[acp] => Decanoyl-[acp]. Decanoyl-[acp] + NADP+ <=> trans-Dec-2-enoyl-[acp] + NADPH + H+ (R04962, EC 2.3.1.85, 1.3.1.-). Catalysed by fatty acid synthase, animal type: FASN; mitochondrial enoyl-[acyl-carrier protein] reductase / trans-2-enoyl-CoA reductase: MECR.
Step 17: Decanoyl-[acp] + Malonyl-[acyl-carrier protein] => 3-Oxododecanoyl-[acp]. Decanoyl-[acp] + Malonyl-[acyl-carrier protein] <=> 3-Oxododecanoyl-[acp] + CO2 + Acyl-carrier protein (R04963, EC 2.3.1.179, 2.3.1.85). Catalysed by fatty acid synthase, animal type: FASN; 3-oxoacyl-[acyl-carrier-protein] synthase II: OXSM.
Step 18: 3-Oxododecanoyl-[acp] => (3R)-3-Hydroxydodecanoyl-[acyl-carrier protein]. (3R)-3-Hydroxydodecanoyl-[acyl-carrier protein] + NADP+ <=> 3-Oxododecanoyl-[acp] + NADPH + H+ (R04964, EC 2.3.1.85). Catalysed by fatty acid synthase, animal type: FASN.
Step 19: (3R)-3-Hydroxydodecanoyl-[acyl-carrier protein] => trans-Dodec-2-enoyl-[acp]. (3R)-3-Hydroxydodecanoyl-[acyl-carrier protein] <=> trans-Dodec-2-enoyl-[acp] + H2O (R04965, EC 2.3.1.85, 4.2.1.-). Catalysed by fatty acid synthase, animal type: FASN; 3-hydroxyacyl-thioester dehydratase, animal type: HTD2.
Step 20: trans-Dodec-2-enoyl-[acp] => Dodecanoyl-[acyl-carrier protein]. Dodecanoyl-[acyl-carrier protein] + NADP+ <=> trans-Dodec-2-enoyl-[acp] + NADPH + H+ (R04725, EC 2.3.1.85, 1.3.1.-). Catalysed by fatty acid synthase, animal type: FASN; mitochondrial enoyl-[acyl-carrier protein] reductase / trans-2-enoyl-CoA reductase: MECR.
Step 21: Dodecanoyl-[acyl-carrier protein] + Malonyl-[acyl-carrier protein] => 3-Oxotetradecanoyl-[acp]. Dodecanoyl-[acyl-carrier protein] + Malonyl-[acyl-carrier protein] <=> 3-Oxotetradecanoyl-[acp] + CO2 + Acyl-carrier protein (R04726, EC 2.3.1.179, 2.3.1.85). Catalysed by fatty acid synthase, animal type: FASN; 3-oxoacyl-[acyl-carrier-protein] synthase II: OXSM.
Step 22: 3-Oxotetradecanoyl-[acp] => (3R)-3-Hydroxytetradecanoyl-[acyl-carrier protein]. (3R)-3-Hydroxytetradecanoyl-[acyl-carrier protein] + NADP+ <=> 3-Oxotetradecanoyl-[acp] + NADPH + H+ (R04566, EC 2.3.1.85). Catalysed by fatty acid synthase, animal type: FASN.
Step 23: (3R)-3-Hydroxytetradecanoyl-[acyl-carrier protein] => trans-Tetradec-2-enoyl-[acp]. (3R)-3-Hydroxytetradecanoyl-[acyl-carrier protein] <=> trans-Tetradec-2-enoyl-[acp] + H2O (R04568, EC 2.3.1.85, 4.2.1.-). Catalysed by fatty acid synthase, animal type: FASN; 3-hydroxyacyl-thioester dehydratase, animal type: HTD2.
Step 24: trans-Tetradec-2-enoyl-[acp] => Tetradecanoyl-[acp]. Tetradecanoyl-[acp] + NADP+ <=> trans-Tetradec-2-enoyl-[acp] + NADPH + H+ (R04967, EC 2.3.1.85, 1.3.1.-). Catalysed by fatty acid synthase, animal type: FASN; mitochondrial enoyl-[acyl-carrier protein] reductase / trans-2-enoyl-CoA reductase: MECR.
Step 25: Tetradecanoyl-[acp] + Malonyl-[acyl-carrier protein] => 3-Oxohexadecanoyl-[acp]. Tetradecanoyl-[acp] + Malonyl-[acyl-carrier protein] <=> 3-Oxohexadecanoyl-[acp] + CO2 + Acyl-carrier protein (R04968, EC 2.3.1.179, 2.3.1.85). Catalysed by fatty acid synthase, animal type: FASN; 3-oxoacyl-[acyl-carrier-protein] synthase II: OXSM.
Step 26: 3-Oxohexadecanoyl-[acp] => (3R)-3-Hydroxypalmitoyl-[acyl-carrier protein]. (3R)-3-Hydroxypalmitoyl-[acyl-carrier protein] + NADP+ <=> 3-Oxohexadecanoyl-[acp] + NADPH + H+ (R04543, EC 2.3.1.85). Catalysed by fatty acid synthase, animal type: FASN.
Step 27: (3R)-3-Hydroxypalmitoyl-[acyl-carrier protein] => trans-Hexadec-2-enoyl-[acp]. (3R)-3-Hydroxypalmitoyl-[acyl-carrier protein] <=> trans-Hexadec-2-enoyl-[acp] + H2O (R04544, EC 2.3.1.85, 4.2.1.-). Catalysed by fatty acid synthase, animal type: FASN; 3-hydroxyacyl-thioester dehydratase, animal type: HTD2.
Step 28: trans-Hexadec-2-enoyl-[acp] => Hexadecanoyl-[acp]. Hexadecanoyl-[acp] + NADP+ <=> trans-Hexadec-2-enoyl-[acp] + NADPH + H+ (R04970, EC 2.3.1.85, 1.3.1.-). Catalysed by fatty acid synthase, animal type: FASN; mitochondrial enoyl-[acyl-carrier protein] reductase / trans-2-enoyl-CoA reductase: MECR.

## beta-Oxidation (module M00087, complete in this genome)
Step 1: Palmitoyl-CoA => trans-Hexadec-2-enoyl-CoA. Palmitoyl-CoA + FAD <=> trans-Hexadec-2-enoyl-CoA + FADH2 (R01279, EC 1.3.3.6, 1.3.8.7, 1.3.8.8, 1.3.8.9). Catalysed by acyl-CoA oxidase: ACOX3 (144220369), ACOX1 (144223895); acyl-CoA dehydrogenase: ACADM (144243850); long-chain-acyl-CoA dehydrogenase: ACADL (144237650); very long chain acyl-CoA dehydrogenase: ACADVL (144217083).
Step 2: trans-Hexadec-2-enoyl-CoA <=> (S)-3-Hydroxyhexadecanoyl-CoA. (S)-3-Hydroxyhexadecanoyl-CoA <=> trans-Hexadec-2-enoyl-CoA + H2O (R04738, EC 4.2.1.17). Catalysed by enoyl-CoA hydratase: ECHS1 (144230636); enoyl-CoA hydratase / 3-hydroxyacyl-CoA dehydrogenase / 3,2-trans-enoyl-CoA isomerase: EHHADH (144223743); enoyl-CoA hydratase / long-chain 3-hydroxyacyl-CoA dehydrogenase: HADHA (144239953).
Step 3: (S)-3-Hydroxyhexadecanoyl-CoA <=> 3-Oxopalmitoyl-CoA. (S)-3-Hydroxyhexadecanoyl-CoA + NAD+ <=> 3-Oxopalmitoyl-CoA + NADH + H+ (R04737, EC 1.1.1.211, 1.1.1.35). Catalysed by 3-hydroxyacyl-CoA dehydrogenase: HADH (144243423); enoyl-CoA hydratase / 3-hydroxyacyl-CoA dehydrogenase / 3,2-trans-enoyl-CoA isomerase: EHHADH; enoyl-CoA hydratase / long-chain 3-hydroxyacyl-CoA dehydrogenase: HADHA.
Step 4: 3-Oxopalmitoyl-CoA <=> Tetradecanoyl-CoA + Acetyl-CoA. Tetradecanoyl-CoA + Acetyl-CoA <=> CoA + 3-Oxopalmitoyl-CoA (R03991, EC 2.3.1.16). Catalysed by acetyl-CoA acyltransferase 2: ACAA2 (144242655); acetyl-CoA acyltransferase: HADHB (144239954); acetyl-CoA acyltransferase 1: ACAA1 (144239839).
Step 5: Tetradecanoyl-CoA => trans-Tetradec-2-enoyl-CoA. Tetradecanoyl-CoA + FAD <=> trans-Tetradec-2-enoyl-CoA + FADH2 (R03990, EC 1.3.3.6, 1.3.8.7, 1.3.8.8, 1.3.8.9). Catalysed by acyl-CoA oxidase: ACOX3, ACOX1; acyl-CoA dehydrogenase: ACADM; long-chain-acyl-CoA dehydrogenase: ACADL; very long chain acyl-CoA dehydrogenase: ACADVL.
Step 6: trans-Tetradec-2-enoyl-CoA <=> (S)-3-Hydroxytetradecanoyl-CoA. (S)-3-Hydroxytetradecanoyl-CoA <=> trans-Tetradec-2-enoyl-CoA + H2O (R04740, EC 4.2.1.17). Catalysed by enoyl-CoA hydratase: ECHS1; enoyl-CoA hydratase / 3-hydroxyacyl-CoA dehydrogenase / 3,2-trans-enoyl-CoA isomerase: EHHADH; enoyl-CoA hydratase / long-chain 3-hydroxyacyl-CoA dehydrogenase: HADHA.
Step 7: (S)-3-Hydroxytetradecanoyl-CoA <=> 3-Oxotetradecanoyl-CoA. (S)-3-Hydroxytetradecanoyl-CoA + NAD+ <=> 3-Oxotetradecanoyl-CoA + NADH (R04739, EC 1.1.1.211, 1.1.1.35). Catalysed by 3-hydroxyacyl-CoA dehydrogenase: HADH; enoyl-CoA hydratase / 3-hydroxyacyl-CoA dehydrogenase / 3,2-trans-enoyl-CoA isomerase: EHHADH; enoyl-CoA hydratase / long-chain 3-hydroxyacyl-CoA dehydrogenase: HADHA.
Step 8: 3-Oxotetradecanoyl-CoA <=> Lauroyl-CoA + Acetyl-CoA. Lauroyl-CoA + Acetyl-CoA <=> CoA + 3-Oxotetradecanoyl-CoA (R03858, EC 2.3.1.16). Catalysed by acetyl-CoA acyltransferase 2: ACAA2; acetyl-CoA acyltransferase: HADHB; acetyl-CoA acyltransferase 1: ACAA1.
Step 9: Lauroyl-CoA => 2-trans-Dodecenoyl-CoA. Lauroyl-CoA + FAD <=> 2-trans-Dodecenoyl-CoA + FADH2 (R03857, EC 1.3.3.6, 1.3.8.7, 1.3.8.8). Catalysed by acyl-CoA oxidase: ACOX3, ACOX1; acyl-CoA dehydrogenase: ACADM; long-chain-acyl-CoA dehydrogenase: ACADL.
Step 10: 2-trans-Dodecenoyl-CoA <=> (S)-3-Hydroxydodecanoyl-CoA. (S)-3-Hydroxydodecanoyl-CoA <=> 2-trans-Dodecenoyl-CoA + H2O (R04170, EC 4.2.1.17). Catalysed by enoyl-CoA hydratase: ECHS1; enoyl-CoA hydratase / 3-hydroxyacyl-CoA dehydrogenase / 3,2-trans-enoyl-CoA isomerase: EHHADH; enoyl-CoA hydratase / long-chain 3-hydroxyacyl-CoA dehydrogenase: HADHA.
Step 11: (S)-3-Hydroxydodecanoyl-CoA <=> 3-Oxododecanoyl-CoA. (S)-3-Hydroxydodecanoyl-CoA + NAD+ <=> 3-Oxododecanoyl-CoA + NADH + H+ (R04741, EC 1.1.1.211, 1.1.1.35). Catalysed by 3-hydroxyacyl-CoA dehydrogenase: HADH; enoyl-CoA hydratase / 3-hydroxyacyl-CoA dehydrogenase / 3,2-trans-enoyl-CoA isomerase: EHHADH; enoyl-CoA hydratase / long-chain 3-hydroxyacyl-CoA dehydrogenase: HADHA.
Step 12: 3-Oxododecanoyl-CoA <=> Decanoyl-CoA + Acetyl-CoA. Decanoyl-CoA + Acetyl-CoA <=> CoA + 3-Oxododecanoyl-CoA (R04742, EC 2.3.1.16). Catalysed by acetyl-CoA acyltransferase 2: ACAA2; acetyl-CoA acyltransferase: HADHB; acetyl-CoA acyltransferase 1: ACAA1.
Step 13: Decanoyl-CoA => trans-Dec-2-enoyl-CoA. Decanoyl-CoA + FAD <=> trans-Dec-2-enoyl-CoA + FADH2 (R04754, EC 1.3.3.6, 1.3.8.7, 1.3.8.8). Catalysed by acyl-CoA oxidase: ACOX3, ACOX1; acyl-CoA dehydrogenase: ACADM; long-chain-acyl-CoA dehydrogenase: ACADL.
Step 14: trans-Dec-2-enoyl-CoA <=> (S)-Hydroxydecanoyl-CoA. (S)-Hydroxydecanoyl-CoA <=> trans-Dec-2-enoyl-CoA + H2O (R04744, EC 4.2.1.17). Catalysed by enoyl-CoA hydratase: ECHS1; enoyl-CoA hydratase / 3-hydroxyacyl-CoA dehydrogenase / 3,2-trans-enoyl-CoA isomerase: EHHADH; enoyl-CoA hydratase / long-chain 3-hydroxyacyl-CoA dehydrogenase: HADHA.
Step 15: (S)-Hydroxydecanoyl-CoA <=> 3-Oxodecanoyl-CoA. (S)-Hydroxydecanoyl-CoA + NAD+ <=> 3-Oxodecanoyl-CoA + NADH + H+ (R04743, EC 1.1.1.211, 1.1.1.35). Catalysed by 3-hydroxyacyl-CoA dehydrogenase: HADH; enoyl-CoA hydratase / 3-hydroxyacyl-CoA dehydrogenase / 3,2-trans-enoyl-CoA isomerase: EHHADH; enoyl-CoA hydratase / long-chain 3-hydroxyacyl-CoA dehydrogenase: HADHA.
Step 16: 3-Oxodecanoyl-CoA <=> Octanoyl-CoA + Acetyl-CoA. Octanoyl-CoA + Acetyl-CoA <=> CoA + 3-Oxodecanoyl-CoA (R03778, EC 2.3.1.16). Catalysed by acetyl-CoA acyltransferase 2: ACAA2; acetyl-CoA acyltransferase: HADHB; acetyl-CoA acyltransferase 1: ACAA1.
Step 17: Octanoyl-CoA => trans-Oct-2-enoyl-CoA. Octanoyl-CoA + FAD <=> trans-Oct-2-enoyl-CoA + FADH2 (R03777, EC 1.3.3.6, 1.3.8.7, 1.3.8.8). Catalysed by acyl-CoA oxidase: ACOX3, ACOX1; acyl-CoA dehydrogenase: ACADM; long-chain-acyl-CoA dehydrogenase: ACADL.
Step 18: trans-Oct-2-enoyl-CoA <=> (S)-3-Hydroxyoctanoyl-CoA. (S)-3-Hydroxyoctanoyl-CoA <=> trans-Oct-2-enoyl-CoA + H2O (R04746, EC 4.2.1.17). Catalysed by enoyl-CoA hydratase: ECHS1; enoyl-CoA hydratase / 3-hydroxyacyl-CoA dehydrogenase / 3,2-trans-enoyl-CoA isomerase: EHHADH; enoyl-CoA hydratase / long-chain 3-hydroxyacyl-CoA dehydrogenase: HADHA.
Step 19: (S)-3-Hydroxyoctanoyl-CoA <=> 3-Oxooctanoyl-CoA. (S)-3-Hydroxyoctanoyl-CoA + NAD+ <=> 3-Oxooctanoyl-CoA + NADH + H+ (R04745, EC 1.1.1.211, 1.1.1.35). Catalysed by 3-hydroxyacyl-CoA dehydrogenase: HADH; enoyl-CoA hydratase / 3-hydroxyacyl-CoA dehydrogenase / 3,2-trans-enoyl-CoA isomerase: EHHADH; enoyl-CoA hydratase / long-chain 3-hydroxyacyl-CoA dehydrogenase: HADHA.
Step 20: 3-Oxooctanoyl-CoA <=> Hexanoyl-CoA + Acetyl-CoA. Hexanoyl-CoA + Acetyl-CoA <=> CoA + 3-Oxooctanoyl-CoA (R04747, EC 2.3.1.16). Catalysed by acetyl-CoA acyltransferase 2: ACAA2; acetyl-CoA acyltransferase: HADHB; acetyl-CoA acyltransferase 1: ACAA1.
Step 21: Hexanoyl-CoA => trans-Hex-2-enoyl-CoA. Hexanoyl-CoA + FAD <=> trans-Hex-2-enoyl-CoA + FADH2 (R04751, EC 1.3.3.6, 1.3.8.1, 1.3.8.5, 1.3.8.7, 1.3.8.8). Catalysed by acyl-CoA oxidase: ACOX3, ACOX1; butyryl-CoA dehydrogenase: ACADS (144233176); acyl-CoA dehydrogenase: ACADM; long-chain-acyl-CoA dehydrogenase: ACADL; short-chain 2-methylacyl-CoA dehydrogenase: ACADSB (144230643).
Step 22: trans-Hex-2-enoyl-CoA <=> (S)-Hydroxyhexanoyl-CoA. (S)-Hydroxyhexanoyl-CoA <=> trans-Hex-2-enoyl-CoA + H2O (R04749, EC 4.2.1.17). Catalysed by enoyl-CoA hydratase: ECHS1; enoyl-CoA hydratase / 3-hydroxyacyl-CoA dehydrogenase / 3,2-trans-enoyl-CoA isomerase: EHHADH; enoyl-CoA hydratase / long-chain 3-hydroxyacyl-CoA dehydrogenase: HADHA.
Step 23: (S)-Hydroxyhexanoyl-CoA <=> 3-Oxohexanoyl-CoA. (S)-Hydroxyhexanoyl-CoA + NAD+ <=> 3-Oxohexanoyl-CoA + NADH + H+ (R04748, EC 1.1.1.211, 1.1.1.35). Catalysed by 3-hydroxyacyl-CoA dehydrogenase: HADH; enoyl-CoA hydratase / 3-hydroxyacyl-CoA dehydrogenase / 3,2-trans-enoyl-CoA isomerase: EHHADH; enoyl-CoA hydratase / long-chain 3-hydroxyacyl-CoA dehydrogenase: HADHA.
Step 24: 3-Oxohexanoyl-CoA <=> Butanoyl-CoA + Acetyl-CoA. Acetyl-CoA + Butanoyl-CoA <=> CoA + 3-Oxohexanoyl-CoA (R01177, EC 2.3.1.16, 2.3.1.9). Catalysed by acetyl-CoA C-acetyltransferase: ACAT2 (144224237), ACAT1 (144242469); acetyl-CoA acyltransferase 2: ACAA2; acetyl-CoA acyltransferase: HADHB; acetyl-CoA acyltransferase 1: ACAA1.
Step 25: Butanoyl-CoA <=> Crotonoyl-CoA. Butanoyl-CoA + FAD <=> FADH2 + Crotonoyl-CoA (R01175, EC 1.3.3.6, 1.3.8.1, 1.3.8.7). Catalysed by acyl-CoA oxidase: ACOX3, ACOX1; butyryl-CoA dehydrogenase: ACADS; acyl-CoA dehydrogenase: ACADM; short-chain 2-methylacyl-CoA dehydrogenase: ACADSB.
Step 26: Crotonoyl-CoA <=> (S)-3-Hydroxybutanoyl-CoA. (S)-3-Hydroxybutanoyl-CoA <=> Crotonoyl-CoA + H2O (R03026, EC 4.2.1.17). Catalysed by enoyl-CoA hydratase: ECHS1; enoyl-CoA hydratase / 3-hydroxyacyl-CoA dehydrogenase / 3,2-trans-enoyl-CoA isomerase: EHHADH; enoyl-CoA hydratase / long-chain 3-hydroxyacyl-CoA dehydrogenase: HADHA.
Step 27: (S)-3-Hydroxybutanoyl-CoA <=> Acetoacetyl-CoA. (S)-3-Hydroxybutanoyl-CoA + NAD+ <=> Acetoacetyl-CoA + NADH + H+ (R01975, EC 1.1.1.35). Catalysed by 3-hydroxyacyl-CoA dehydrogenase: HADH; enoyl-CoA hydratase / 3-hydroxyacyl-CoA dehydrogenase / 3,2-trans-enoyl-CoA isomerase: EHHADH.
Step 28: Acetoacetyl-CoA <=> Acetyl-CoA. 2 Acetyl-CoA <=> CoA + Acetoacetyl-CoA (R00238, EC 2.3.1.16, 2.3.1.9). Catalysed by acetyl-CoA C-acetyltransferase: ACAT2, ACAT1; acetyl-CoA acyltransferase 2: ACAA2; acetyl-CoA acyltransferase: HADHB; acetyl-CoA acyltransferase 1: ACAA1.

## Fatty acid elongation in mitochondria (module M00085, complete in this genome)
Step 1: Acyl-CoA + Acetyl-CoA => 3-Oxoacyl-CoA. Acyl-CoA + Acetyl-CoA <=> CoA + 3-Oxoacyl-CoA (R00391, EC 2.3.1.16). Catalysed by acetyl-CoA acyltransferase 2: ACAA2; acetyl-CoA acyltransferase: HADHB.
Step 2: 3-Oxoacyl-CoA => (3S)-3-Hydroxyacyl-CoA. (3S)-3-Hydroxyacyl-CoA + NAD+ <=> 3-Oxoacyl-CoA + NADH + H+ (R01778, EC 1.1.1.211, 1.1.1.35). Catalysed by 3-hydroxyacyl-CoA dehydrogenase: HADH; enoyl-CoA hydratase / long-chain 3-hydroxyacyl-CoA dehydrogenase: HADHA.
Step 3: (3S)-3-Hydroxyacyl-CoA => trans-2,3-Dehydroacyl-CoA. (3S)-3-Hydroxyacyl-CoA <=> trans-2,3-Dehydroacyl-CoA + H2O (R02685, EC 4.2.1.17). Catalysed by enoyl-CoA hydratase: ECHS1; enoyl-CoA hydratase / long-chain 3-hydroxyacyl-CoA dehydrogenase: HADHA.
Step 4: trans-2,3-Dehydroacyl-CoA => Acyl-CoA. Acyl-CoA + NADP+ <=> trans-2,3-Dehydroacyl-CoA + NADPH + H+ (R07162, EC 1.3.1.38). Catalysed by mitochondrial enoyl-[acyl-carrier protein] reductase / trans-2-enoyl-CoA reductase: MECR.
Step 5: From the substrate of step 1: Butanoyl-CoA + Acetyl-CoA <=> 3-Oxohexanoyl-CoA. Reaction R01177 (ACAT2, ACAT1, ACAA2, HADHB, ACAA1), as in step 24 of module M00087.
Step 6: 3-Oxohexanoyl-CoA <=> (S)-Hydroxyhexanoyl-CoA. Reaction R04748 (HADH, EHHADH, HADHA), as in step 23 of module M00087.
Step 7: (S)-Hydroxyhexanoyl-CoA <=> trans-Hex-2-enoyl-CoA. Reaction R04749 (ECHS1, EHHADH, HADHA), as in step 22 of module M00087.
Step 8: trans-Hex-2-enoyl-CoA => Hexanoyl-CoA. trans-Hex-2-enoyl-CoA + NADPH + H+ <=> Hexanoyl-CoA + NADP+ (R06985, EC 1.3.1.38). Catalysed by mitochondrial enoyl-[acyl-carrier protein] reductase / trans-2-enoyl-CoA reductase: MECR.
Step 9: Hexanoyl-CoA + Acetyl-CoA <=> 3-Oxooctanoyl-CoA. Reaction R04747 (ACAA2, HADHB, ACAA1), as in step 20 of module M00087.
Step 10: 3-Oxooctanoyl-CoA <=> (S)-3-Hydroxyoctanoyl-CoA. Reaction R04745 (HADH, EHHADH, HADHA), as in step 19 of module M00087.
Step 11: (S)-3-Hydroxyoctanoyl-CoA <=> trans-Oct-2-enoyl-CoA. Reaction R04746 (ECHS1, EHHADH, HADHA), as in step 18 of module M00087.
Step 12: trans-Oct-2-enoyl-CoA => Octanoyl-CoA. Octanoyl-CoA + NADP+ <=> trans-Oct-2-enoyl-CoA + NADPH + H+ (R03776, EC 1.3.1.38). Catalysed by mitochondrial enoyl-[acyl-carrier protein] reductase / trans-2-enoyl-CoA reductase: MECR.
Step 13: Octanoyl-CoA + Acetyl-CoA <=> 3-Oxodecanoyl-CoA. Reaction R03778 (ACAA2, HADHB, ACAA1), as in step 16 of module M00087.
Step 14: 3-Oxodecanoyl-CoA <=> (S)-Hydroxydecanoyl-CoA. Reaction R04743 (HADH, EHHADH, HADHA), as in step 15 of module M00087.
Step 15: (S)-Hydroxydecanoyl-CoA <=> trans-Dec-2-enoyl-CoA. Reaction R04744 (ECHS1, EHHADH, HADHA), as in step 14 of module M00087.
Step 16: trans-Dec-2-enoyl-CoA => Decanoyl-CoA. Decanoyl-CoA + NADP+ <=> trans-Dec-2-enoyl-CoA + NADPH + H+ (R04753, EC 1.3.1.38). Catalysed by mitochondrial enoyl-[acyl-carrier protein] reductase / trans-2-enoyl-CoA reductase: MECR.
Step 17: Decanoyl-CoA + Acetyl-CoA <=> 3-Oxododecanoyl-CoA. Reaction R04742 (ACAA2, HADHB, ACAA1), as in step 12 of module M00087.
Step 18: 3-Oxododecanoyl-CoA <=> (S)-3-Hydroxydodecanoyl-CoA. Reaction R04741 (HADH, EHHADH, HADHA), as in step 11 of module M00087.
Step 19: (S)-3-Hydroxydodecanoyl-CoA <=> 2-trans-Dodecenoyl-CoA. Reaction R04170 (ECHS1, EHHADH, HADHA), as in step 10 of module M00087.
Step 20: 2-trans-Dodecenoyl-CoA => Lauroyl-CoA. Lauroyl-CoA + NADP+ <=> 2-trans-Dodecenoyl-CoA + NADPH + H+ (R03856, EC 1.3.1.38). Catalysed by mitochondrial enoyl-[acyl-carrier protein] reductase / trans-2-enoyl-CoA reductase: MECR.
Step 21: Lauroyl-CoA + Acetyl-CoA <=> 3-Oxotetradecanoyl-CoA. Reaction R03858 (ACAA2, HADHB, ACAA1), as in step 8 of module M00087.
Step 22: 3-Oxotetradecanoyl-CoA <=> (S)-3-Hydroxytetradecanoyl-CoA. Reaction R04739 (HADH, EHHADH, HADHA), as in step 7 of module M00087.
Step 23: (S)-3-Hydroxytetradecanoyl-CoA <=> trans-Tetradec-2-enoyl-CoA. Reaction R04740 (ECHS1, EHHADH, HADHA), as in step 6 of module M00087.
Step 24: trans-Tetradec-2-enoyl-CoA => Tetradecanoyl-CoA. Tetradecanoyl-CoA + NADP+ <=> trans-Tetradec-2-enoyl-CoA + NADPH + H+ (R03989, EC 1.3.1.38). Catalysed by mitochondrial enoyl-[acyl-carrier protein] reductase / trans-2-enoyl-CoA reductase: MECR.
Step 25: Tetradecanoyl-CoA + Acetyl-CoA <=> 3-Oxopalmitoyl-CoA. Reaction R03991 (ACAA2, HADHB, ACAA1), as in step 4 of module M00087.
Step 26: 3-Oxopalmitoyl-CoA <=> (S)-3-Hydroxyhexadecanoyl-CoA. Reaction R04737 (HADH, EHHADH, HADHA), as in step 3 of module M00087.
Step 27: (S)-3-Hydroxyhexadecanoyl-CoA <=> trans-Hexadec-2-enoyl-CoA. Reaction R04738 (ECHS1, EHHADH, HADHA), as in step 2 of module M00087.
Step 28: trans-Hexadec-2-enoyl-CoA => Palmitoyl-CoA. Palmitoyl-CoA + NADP+ <=> trans-Hexadec-2-enoyl-CoA + NADPH + H+ (R01278, EC 1.3.1.38). Catalysed by mitochondrial enoyl-[acyl-carrier protein] reductase / trans-2-enoyl-CoA reductase: MECR.

## Fatty acid biosynthesis, initiation (module M00082, complete in this genome)
Step 1: Acetyl-CoA => Malonyl-CoA. ATP + Acetyl-CoA + HCO3- <=> ADP + Orthophosphate + Malonyl-CoA (R00742, EC 6.4.1.2). Catalysed by acetyl-CoA carboxylase / biotin carboxylase 1: ACACA (144216264).
Step 2: Malonyl-CoA => Malonyl-[acyl-carrier protein]. Malonyl-CoA + Acyl-carrier protein <=> CoA + Malonyl-[acyl-carrier protein] (R01626, EC 2.3.1.85). Catalysed by fatty acid synthase, animal type: FASN.
Step 3: From the substrate of step 1: Acetyl-CoA => Acetyl-[acyl-carrier protein]. Acetyl-CoA + Acyl-carrier protein <=> CoA + Acetyl-[acyl-carrier protein] (R01624, EC 2.3.1.85). Catalysed by fatty acid synthase, animal type: FASN.
Step 4: Acetyl-[acyl-carrier protein] + Malonyl-[acyl-carrier protein] => Acetoacetyl-[acp]. Reaction R04355 (FASN, OXSM), as in step 1 of module M00083.

## beta-Oxidation, peroxisome, VLCFA (module M00861, partly present)
Step 1: (6Z,9Z,12Z,15Z,18Z,21Z)-Tetracosahexaenoyl-CoA => (2E,6Z,9Z,12Z,15Z,18Z,21Z)-Tetracosaheptaenoyl-CoA. (6Z,9Z,12Z,15Z,18Z,21Z)-Tetracosahexaenoyl-CoA + Oxygen <=> (2E,6Z,9Z,12Z,15Z,18Z,21Z)-Tetracosaheptaenoyl-CoA + Hydrogen peroxide (R07934, EC 1.3.3.6). Catalysed by acyl-CoA oxidase: ACOX3, ACOX1.
Step 2: (2E,6Z,9Z,12Z,15Z,18Z,21Z)-Tetracosaheptaenoyl-CoA => (3R,6Z,9Z,12Z,15Z,18Z,21Z)-3-Hydroxytetracosahexaenoyl-CoA. Reaction R07935.
Step 3: (3R,6Z,9Z,12Z,15Z,18Z,21Z)-3-Hydroxytetracosahexaenoyl-CoA => (6Z,9Z,12Z,15Z,18Z,21Z)-3-Oxotetracosahexaenoyl-CoA. Reaction R07936.
Step 4: (6Z,9Z,12Z,15Z,18Z,21Z)-3-Oxotetracosahexaenoyl-CoA => (4Z,7Z,10Z,13Z,16Z,19Z)-Docosahexaenoyl-CoA. (4Z,7Z,10Z,13Z,16Z,19Z)-Docosahexaenoyl-CoA + Acetyl-CoA <=> CoA + (6Z,9Z,12Z,15Z,18Z,21Z)-3-Oxotetracosahexaenoyl-CoA (R07937, EC 2.3.1.16, 2.3.1.176). Catalysed by acetyl-CoA acyltransferase 1: ACAA1; sterol carrier protein 2: SCP2 (144244454).
Step 5: New starting compound: (6Z,9Z,12Z,15Z,18Z)-Tetracosapentaenoyl-CoA => (2E,6Z,9Z,12Z,15Z,18Z)-Tetracosahexaenoyl-CoA. (6Z,9Z,12Z,15Z,18Z)-Tetracosapentaenoyl-CoA + Oxygen <=> (2E,6Z,9Z,12Z,15Z,18Z)-Tetracosahexaenoyl-CoA + Hydrogen peroxide (R07950, EC 1.3.3.6). Catalysed by acyl-CoA oxidase: ACOX3, ACOX1.
Step 6: (2E,6Z,9Z,12Z,15Z,18Z)-Tetracosahexaenoyl-CoA => (3R,6Z,9Z,12Z,15Z,18Z)-3-Hydroxytetracosapentaenoyl-CoA. Reaction R07951.
Step 7: (3R,6Z,9Z,12Z,15Z,18Z)-3-Hydroxytetracosapentaenoyl-CoA => (6Z,9Z,12Z,15Z,18Z)-3-Oxotetracosapentaenoyl-CoA. Reaction R07952.
Step 8: (6Z,9Z,12Z,15Z,18Z)-3-Oxotetracosapentaenoyl-CoA => (4Z,7Z,10Z,13Z,16Z)-Docosapentaenoyl-CoA. (4Z,7Z,10Z,13Z,16Z)-Docosapentaenoyl-CoA + Acetyl-CoA <=> CoA + (6Z,9Z,12Z,15Z,18Z)-3-Oxotetracosapentaenoyl-CoA (R07953, EC 2.3.1.16, 2.3.1.176). Catalysed by acetyl-CoA acyltransferase 1: ACAA1; sterol carrier protein 2: SCP2.

## Further reactions
Hexadecanoic acid => Palmitoyl-CoA. ATP + Hexadecanoic acid + CoA <=> AMP + Palmitoyl-CoA + Diphosphate (R01280, EC 6.2.1.3). Catalysed by long-chain-fatty-acid---CoA ligase: ACSL3 (144218637), ACSL1 (144230011), ACSL6 (144235171), ACSL4 (144239578), ACSL5 (144244224); long-chain-fatty-acid---CoA ligase: ACSBG1 (144240049), 144242746.
Hexadecanoyl-[acp] => Hexadecanoic acid. Hexadecanoyl-[acp] + H2O <=> Acyl-carrier protein + Hexadecanoic acid (R01706, EC 2.3.1.85). Catalysed by fatty acid synthase, animal type: FASN.
Hexadecanoyl-[acp] => 3-Oxostearoyl-[acp]. Hexadecanoyl-[acp] + Malonyl-[acyl-carrier protein] <=> 3-Oxostearoyl-[acp] + Acyl-carrier protein + CO2 (R07762, EC 2.3.1.179, 2.3.1.199). Catalysed by 3-oxoacyl-[acyl-carrier-protein] synthase II: OXSM; elongation of very long chain fatty acids protein 6: ELOVL6 (144243416).
Palmitoyl-CoA => Hexadecanoic acid. Palmitoyl-CoA + H2O <=> CoA + Hexadecanoic acid (R01274, EC 3.1.2.22). Catalysed by palmitoyl-protein thioesterase: PPT1 (144221487), PPT2 (144229007).
Palmitoyl-CoA => 3-Oxostearoyl-CoA. Malonyl-CoA + Palmitoyl-CoA <=> 3-Oxostearoyl-CoA + CoA + CO2 (R07758, EC 2.3.1.199). Catalysed by elongation of very long chain fatty acids protein 6: ELOVL6.
3-Oxostearoyl-CoA => 3-Hydroxyoctadecanoyl-CoA. 3-Oxostearoyl-CoA + NADPH + H+ <=> 3-Hydroxyoctadecanoyl-CoA + NADP+ (R07759, EC 1.1.1.330). Catalysed by 17beta-estradiol 17-dehydrogenase / very-long-chain 3-oxoacyl-CoA reductase: HSD17B12 (144234187).
3-Hydroxyoctadecanoyl-CoA => (2E)-Octadecenoyl-CoA. 3-Hydroxyoctadecanoyl-CoA <=> (2E)-Octadecenoyl-CoA + H2O (R07760, EC 4.2.1.134). Catalysed by very-long-chain (3R)-3-hydroxyacyl-CoA dehydratase: HACD3 (144217425), HACD2 (144234337), HACD1 (144238594), HACD4 (144240359).
(2E)-Octadecenoyl-CoA => Stearoyl-CoA. (2E)-Octadecenoyl-CoA + NADPH + H+ <=> Stearoyl-CoA + NADP+ (R07761, EC 1.3.1.93). Catalysed by very-long-chain enoyl-CoA reductase: TECR (144232513).
Links Stearoyl-CoA and Oleoyl-CoA. Stearoyl-CoA + 2 Ferrocytochrome b5 + Oxygen + 2 H+ <=> Oleoyl-CoA + 2 Ferricytochrome b5 + 2 H2O (R02222, EC 1.14.19.1). Catalysed by stearoyl-CoA desaturase (Delta-9 desaturase): SCD (144218500), SCD5 (144240458).
Linoleoyl-CoA => gamma-Linolenoyl-CoA. Linoleoyl-CoA + 2 Ferrocytochrome b5 + Oxygen + 2 H+ <=> gamma-Linolenoyl-CoA + 2 Ferricytochrome b5 + 2 H2O (R03814, EC 1.14.19.3). Catalysed by acyl-CoA 6-desaturase (Delta-6 desaturase): FADS2 (144218794).
(9Z,12Z,15Z)-Octadecatrienoyl-CoA => (6Z,9Z,12Z,15Z)-Octadecatetraenoyl-CoA. (9Z,12Z,15Z)-Octadecatrienoyl-CoA + 2 Ferrocytochrome b5 + Oxygen + 2 H+ <=> (6Z,9Z,12Z,15Z)-Octadecatetraenoyl-CoA + 2 Ferricytochrome b5 + 2 H2O (R07933, EC 1.14.19.3). Catalysed by acyl-CoA 6-desaturase (Delta-6 desaturase): FADS2.
Oleoyl-CoA => (6Z,9Z)-Octadecadienoyl-CoA. Oleoyl-CoA + 2 Ferrocytochrome b5 + Oxygen + 2 H+ <=> (6Z,9Z)-Octadecadienoyl-CoA + 2 Ferricytochrome b5 + 2 H2O (R12167, EC 1.14.19.3). Catalysed by acyl-CoA 6-desaturase (Delta-6 desaturase): FADS2.
L-Palmitoylcarnitine => Palmitoyl-CoA. Palmitoyl-CoA + L-Carnitine <=> CoA + L-Palmitoylcarnitine (R01923, EC 2.3.1.21). Catalysed by carnitine O-palmitoyltransferase 1, liver isoform: CPT1A (144233559); carnitine O-palmitoyltransferase 2: CPT2 (144244427); carnitine O-palmitoyltransferase 1, muscle isoform: CPT1B (144226622); carnitine O-palmitoyltransferase 1, brain isoform: CPT1C (144217632).
(9Z,12Z,15Z,18Z,21Z)-Tetracosapentaenoyl-CoA => (6Z,9Z,12Z,15Z,18Z,21Z)-Tetracosahexaenoyl-CoA. (9Z,12Z,15Z,18Z,21Z)-Tetracosapentaenoyl-CoA + 2 Ferrocytochrome b5 + Oxygen + 2 H+ <=> (6Z,9Z,12Z,15Z,18Z,21Z)-Tetracosahexaenoyl-CoA + 2 Ferricytochrome b5 + 2 H2O (R11110, EC 1.14.19.3). Catalysed by acyl-CoA 6-desaturase (Delta-6 desaturase): FADS2.
(9Z,12Z,15Z,18Z)-Tetracosatetraenoyl-CoA => (6Z,9Z,12Z,15Z,18Z)-Tetracosapentaenoyl-CoA. (9Z,12Z,15Z,18Z)-Tetracosatetraenoyl-CoA + 2 Ferrocytochrome b5 + Oxygen + 2 H+ <=> (6Z,9Z,12Z,15Z,18Z)-Tetracosapentaenoyl-CoA + 2 Ferricytochrome b5 + 2 H2O (R11111, EC 1.14.19.3). Catalysed by acyl-CoA 6-desaturase (Delta-6 desaturase): FADS2.
Icosenoyl-CoA => (8Z,11Z)-Icosadienoyl-CoA. Icosenoyl-CoA + 2 Ferrocytochrome b5 + Oxygen + 2 H+ <=> (8Z,11Z)-Icosadienoyl-CoA + 2 Ferricytochrome b5 + 2 H2O (R12168, EC 1.14.19.3). Catalysed by acyl-CoA 6-desaturase (Delta-6 desaturase): FADS2.
(8Z,11Z)-Icosadienoyl-CoA => (5Z,8Z,11Z)-Icosatrienoyl-CoA. (8Z,11Z)-Icosadienoyl-CoA + 2 Ferrocytochrome b5 + Oxygen + 2 H+ <=> (5Z,8Z,11Z)-Icosatrienoyl-CoA + 2 Ferricytochrome b5 + 2 H2O (R12169, EC 1.14.19.44). Catalysed by acyl-CoA (8-3)-desaturase (Delta-5 desaturase): FADS1 (144218859).
(11Z,14Z,17Z)-Icosatrienoyl-CoA => (8Z,11Z,14Z,17Z)-Icosatetraenoyl-CoA. (11Z,14Z,17Z)-Icosatrienoyl-CoA + 2 Ferrocytochrome b5 + Oxygen + 2 H+ <=> (8Z,11Z,14Z,17Z)-Icosatetraenoyl-CoA + 2 Ferricytochrome b5 + 2 H2O (R12170, EC 1.14.19.3). Catalysed by acyl-CoA 6-desaturase (Delta-6 desaturase): FADS2.
(8Z,11Z,14Z,17Z)-Icosatetraenoyl-CoA => (5Z,8Z,11Z,14Z,17Z)-Icosapentaenoyl-CoA. (8Z,11Z,14Z,17Z)-Icosatetraenoyl-CoA + 2 Ferrocytochrome b5 + Oxygen + 2 H+ <=> (5Z,8Z,11Z,14Z,17Z)-Icosapentaenoyl-CoA + 2 Ferricytochrome b5 + 2 H2O (R11060, EC 1.14.19.44). Catalysed by acyl-CoA (8-3)-desaturase (Delta-5 desaturase): FADS1.
(11Z,14Z)-Icosadienoyl-CoA => 8,11,14-Eicosatrienoyl-CoA. (11Z,14Z)-Icosadienoyl-CoA + 2 Ferrocytochrome b5 + Oxygen + 2 H+ <=> 8,11,14-Eicosatrienoyl-CoA + 2 Ferricytochrome b5 + 2 H2O (R12171, EC 1.14.19.3). Catalysed by acyl-CoA 6-desaturase (Delta-6 desaturase): FADS2.
8,11,14-Eicosatrienoyl-CoA => Arachidonyl-CoA. 8,11,14-Eicosatrienoyl-CoA + 2 Ferrocytochrome b5 + Oxygen + 2 H+ <=> Arachidonyl-CoA + 2 Ferricytochrome b5 + 2 H2O (R11059, EC 1.14.19.44). Catalysed by acyl-CoA (8-3)-desaturase (Delta-5 desaturase): FADS1.

## Other genes on the map
ELOVL5 (144222358): elongation of very long chain fatty acids protein 5 [K10244; EC 2.3.1.199]
ELOVL4 (144220125): elongation of very long chain fatty acids protein 4 [K10249; EC 2.3.1.199]
ELOVL7 (144221085): elongation of very long chain fatty acids protein 7 [K10250; EC 2.3.1.199]
HSD17B8 (144223987): 17beta-estradiol 17-dehydrogenase / 3alpha(17beta)-hydroxysteroid dehydrogenase (NAD+) / 3-oxoacyl-[acyl-carrier protein] reductase alpha subunit [K13370; EC 1.1.1.62, 1.1.1.239]

## Modules complete in this genome
beta-Oxidation, acyl-CoA synthesis (M00086)
Fatty acid elongation in endoplasmic reticulum (M00415)
Fatty acid biosynthesis, initiation (M00082)
Fatty acid biosynthesis, elongation (M00083)
Fatty acid elongation in mitochondria (M00085)
beta-Oxidation (M00087)
